Cardiolipin Biosynthesis CL(i-16:0/17:0/i-18:0/18:2(9Z,11Z)) (SMP0237955)

Organism: Homo sapiens
Category: Metabolite Pathway / Metabolic

Summary
Cardiolipin (CL) is an important component of the inner mitochondrial membrane where it constitutes about 20% of the total lipid composition. It is essential for the optimal function of numerous enzymes that are involved in mitochondrial energy metabolism (Wikipedia). Cardiolipin biosynthesis occurs mainly in the mitochondria, but there also exists an alternative synthesis route for CDP-diacylglycerol that takes place in the endoplasmic reticulum. This second route may supplement this pathway. All membrane-localized enzymes are coloured dark green in the image. First, dihydroxyacetone phosphate (or glycerone phosphate) from glycolysis is used by the cytosolic enzyme glycerol-3-phosphate dehydrogenase [NAD(+)] to synthesize sn-glycerol 3-phosphate. Second, the mitochondrial outer membrane enzyme glycerol-3-phosphate acyltransferase esterifies an acyl-group to the sn-1 position of sn-glycerol 3-phosphate to form 1-acyl-sn-glycerol 3-phosphate (lysophosphatidic acid or LPA). Third, the enzyme 1-acyl-sn-glycerol-3-phosphate acyltransferase converts LPA into phosphatidic acid (PA or 1,2-diacyl-sn-glycerol 3-phosphate) by esterifying an acyl-group to the sn-2 position of the glycerol backbone. PA is then transferred to the inner mitochondrial membrane to continue cardiolipin synthesis. Fourth, magnesium-dependent phosphatidate cytidylyltransferase catalyzes the conversion of PA into CDP-diacylglycerol. Fifth, CDP-diacylglycerol--glycerol-3-phosphate 3-phosphatidyltransferase synthesizes phosphatidylglycerophosphate (PGP). Sixth, phosphatidylglycerophosphatase and protein-tyrosine phosphatase dephosphorylates PGP to form phosphatidylglycerol (PG). Last, cardiolipin synthase catalyzes the synthesis of cardiolipin by transferring a phosphatidyl group from a second CDP-diacylglycerol to PG. It requires a divalent metal cation cofactor.

Reactions among these elements
1. Dihydroxyacetone phosphate + NADH => Glycerol 3-phosphate + NAD; enzyme: Glycerol-3-phosphate dehydrogenase [NAD(+)], cytoplasmic (GPD1)

Proteins
Glycerol-3-phosphate dehydrogenase [NAD(+)], cytoplasmic (GPD1, P21695); 1-Acyl-sn-glycerol-3-phosphate acyltransferase epsilon (AGPAT5, Q9NUQ2); Phosphatidate cytidylyltransferase 2 (CDS2, O95674); CDP-diacylglycerol--glycerol-3-phosphate 3-phosphatidyltransferase, mitochondrial (PGS1, Q32NB8); Phosphatidylglycerophosphatase and protein-tyrosine phosphatase 1 (PTPMT1, Q8WUK0); Cardiolipin synthase (CRLS1, Q9UJA2); Glycerol-3-phosphate acyltransferase

Genes in the diagram
GPAM

Metabolites
CDP-DG(i-18:0/18:2(9Z,11Z)); Coenzyme A; Cytidine monophosphate; Cytidine triphosphate; Dihydroxyacetone phosphate; Glycerol 3-phosphate; Heptadecanoyl-CoA; Hydrogen Ion; Isohexadecanoyl-CoA; NAD; NADH; PG(16:0/16:0); Phosphate; Pyrophosphate; Water

References
PMID 16678169, PMID 21173190, PMID 22409430, PMID 18238778, PMID 16460752, PMID 24549054, PMID 7772607, PMID 14702039, PMID 17974005